1263003.0 (lanl/friendlyNets): Valine, leucine and isoleucine degradation
Organism: Firmicutes bacterium CAG:129
4 reactions and 2 genes.
The model file names no subsystems; reactions are grouped by the subsystem or pathway that their identifiers have in BiGG, VMH, KEGG or MetaCyc, so a group may be only a fragment of its pathway.

reaction | equation | compartment | EC | gene rule | PMID
L-Isoleucine:2-oxoglutarate aminotransferase | L-Isoleucine + 2-Oxoglutarate <=> 3MOP + L-Glutamate | cytosol | 2.6.1.42 | CCZ45374.1 | -
L-Valine:2-oxoglutarate aminotransferase | L-Valine + 2-Oxoglutarate <=> L-Glutamate + 3-Methyl-2-oxobutanoate | cytosol | 2.6.1.42, 2.6.1.6 | CCZ45374.1 | -
L-Leucine:2-oxoglutarate aminotransferase | 2-Oxoglutarate + L-Leucine <=> 4MOP + L-Glutamate | cytosol | 2.6.1.42, 2.6.1.6, 2.6.1.67 | CCZ45374.1 | -
acetyl-CoA:propanoyl-CoA 2-C-acetyltransferase | Acetyl-CoA + Propionyl-CoA <=> 2-Methylacetoacetyl-CoA + CoA | cytosol | 2.3.1.16, 2.3.1.9 | CCZ46026.1 | -